Path2Models BMID000000142293: Dioxin degradation
Organism: Streptococcus pneumoniae gamPNI0373
2 reactions and 2 genes.
The model assigns no subsystems; reactions are grouped by the KEGG pathway of their KEGG reaction, so a group may be only a fragment of its pathway. Arrows are two-way because the pipeline did not curate directions.

1. acetaldehyde:NAD+ oxidoreductase (CoA-acetylating), EC 1.2.1.10
   H(+) + NADH(2-) + acetyl-CoA(4-) <-> CoA + acetaldehyde + NAD(+)  (intracellular)
   Genes: HMPREF1038_02021

2. R03966, EC 5.3.2.-, 5.3.2.6
   (3E)-2-oxohex-3-enedioate <-> (3E)-2-oxohex-3-enedioate  (intracellular)
   Genes: HMPREF1038_01168